Model Exported from COBRA Toolbox (hongzhonglu/yeast_GEM_multi_omics_analysis): Purine metabolism
Organism: Saccharomyces cerevisiae S288C
64 reactions and 43 genes.

1. adenosine monophosphate deaminase (r_0143)
   AMP + H+ + H2O => ammonium + IMP  (cytoplasm)
   Genes: AMD1 [YML035C]

2. 5'-nucleotidase (IMP) (r_0077)
   H2O + IMP => inosine + phosphate  (cytoplasm)
   Genes: ISN1 [YOR155C]

3. insosine kinase (r_1850)
   ATP + inosine => ADP + H+ + IMP  (cytoplasm)

4. adenylosuccinate synthase (r_0153)
   GTP + IMP + L-aspartate => adenylo-succinate + GDP + 2 H+ + phosphate  (cytoplasm)
   Genes: ADE12 [YNL220W]

5. adenylosuccinate lyase (r_0152)
   adenylo-succinate <=> AMP + fumarate  (cytoplasm)
   Genes: ADE13 [YLR359W]

6. IMP dehydrogenase (r_0565)
   H2O + IMP + NAD => H+ + NADH + xanthosine-5-phosphate  (cytoplasm)
   Genes: IMD2 [YHR216W] or IMD3 [YLR432W] or IMD4 [YML056C]

7. GMP synthase (r_0514)
   ATP + H2O + L-glutamine + xanthosine-5-phosphate => AMP + diphosphate + GMP + 2 H+ + L-glutamate  (cytoplasm)
   Genes: GUA1 [YMR217W]

8. guanylate kinase (r_0528)
   ATP + GMP => ADP + GDP  (cytoplasm)
   Genes: GUK1 [YDR454C]

9. guanylate kinase (GMP:dATP) (r_0529)
   dATP + GMP <=> dADP + GDP  (cytoplasm)
   Genes: GUK1 [YDR454C]

10. dADP deamination (r_1725)
   dADP + H+ + H2O => ammonium + dIDP  (cytoplasm)

11. deoxyadenylate kinase (r_1729)
   ATP + dAMP <=> ADP + dADP  (cytoplasm)
   Genes: FAP7 [YDL166C]

12. 5'-nucleotidase (XMP) (r_1620)
   H2O + xanthosine-5-phosphate => phosphate + xanthosine  (cytoplasm)

13. inosine monophosphate cyclohydrolase (r_0570)
   phosphoribosyl-formamido-carboxamide <=> H2O + IMP  (cytoplasm)
   Genes: ADE16 [YLR028C] or ADE17 [YMR120C]

14. adenylate kinase (r_0148)
   AMP + ATP => 2 ADP  (cytoplasm)
   Genes: FAP7 [YDL166C] or ADK1 [YDR226W]

15. ATP adenylyltransferase (r_0223)
   ADP + GTP + H+ => P1-(5'-adenosyl),P4-(5'-guanosyl) tetraphosphate + phosphate  (cytoplasm)
   Genes: APA1 [YCL050C]

16. ATP adenylyltransferase (r_0224)
   GDP + GTP + H+ => P(1),P(4)-bis(5'-guanosyl) tetraphosphate + phosphate  (cytoplasm)
   Genes: APA1 [YCL050C]

17. guanine phosphoribosyltransferase (r_0527)
   guanine + PRPP => diphosphate + GMP  (cytoplasm)
   Genes: HPT1 [YDR399W]

18. nucleoside diphosphate kinase (r_0800)
   ATP + GDP => ADP + GTP  (cytoplasm)
   Genes: YNK1 [YKL067W]

19. nucleoside triphosphatase (r_0804)
   GTP + H2O => GDP + H+ + phosphate  (cytoplasm)
   Genes: FUN12 [YAL035W] or DNM1 [YLL001W] or YND1 [YER005W]

20. nucleoside-diphosphatase (GDP), Golgi (r_0810)
   GDP + H2O => GMP + H+ + phosphate  (cytoplasm)
   Genes: GDA1 [YEL042W]

21. phosphoribosylpyrophosphate amidotransferase (r_0915)
   H2O + L-glutamine + PRPP => 5-phosphoribosylamine + diphosphate + L-glutamate  (cytoplasm)
   Genes: ADE4 [YMR300C]

22. phosphoribosylglycinamidine synthetase (r_0914)
   5-phosphoribosylamine + ATP + L-glycine => 5-phospho-ribosyl-glycineamide + ADP + H+ + phosphate  (cytoplasm)
   Genes: ADE57 [YGL234W]

23. glycinamide ribotide transformylase (r_0499)
   10-formyl-THF + 5-phospho-ribosyl-glycineamide => 5'-phosphoribosyl-N-formylglycineamide + H+ + THF  (cytoplasm)
   Genes: ADE8 [YDR408C]

24. 5'-phosphoribosylformyl glycinamidine synthetase (r_0079)
   5'-phosphoribosyl-N-formylglycineamide + ATP + H2O + L-glutamine => 5'-phosphoribosyl-N-formylglycineamidine + ADP + H+ + L-glutamate + phosphate  (cytoplasm)
   Genes: ADE6 [YGR061C]

25. phopshoribosylaminoimidazole synthetase (r_0855)
   5'-phosphoribosyl-N-formylglycineamidine + ATP => 5'-phosphoribosyl-5-aminoimidazole + ADP + H+ + phosphate  (cytoplasm)
   Genes: ADE57 [YGL234W]
   Note: MetaNetX ID curated (PR #220) | alternative MetaNetX ID MNXR108734 (PR #220) | model.S(601,678) curated (PR #222)

26. phosphoribosylaminoimidazole-carboxylase (r_0911)
   5'-phosphoribosyl-5-aminoimidazole + CO2 => H+ + phosphoribosyl-carboxy-aminoimidazole  (cytoplasm)
   Genes: ADE2 [YOR128C]
   Note: alternative MetaNetX ID MNXR136160 (PR #220) | KEGG ID curated (PR #220) | alternative KEGG ID "R07404, R7405" (PR #220) | model.S(288,700) curated (PR #222) | model.S(324,700) curated (PR #222) | model.S(610,700) curated (PR #222) | model.S(1035,700) curated (PR #222)

27. phosphoribosyl amino imidazolesuccinocarbozamide synthetase (r_0908)
   ATP + L-aspartate + phosphoribosyl-carboxy-aminoimidazole => 5'-phosphoribosyl-4-(N-succinocarboxamide)-5-aminoimidazole + ADP + 2 H+ + phosphate  (cytoplasm)
   Genes: ADE1 [YAR015W]
   Note: model.S(601,697) curated (PR #222)

28. adenylosuccinate lyase (AICAR) (r_0151)
   5'-phosphoribosyl-4-(N-succinocarboxamide)-5-aminoimidazole => AICAR + fumarate  (cytoplasm)
   Genes: ADE13 [YLR359W]

29. phosphoribosylaminoimidazolecarboxamide formyltransferase (r_0912)
   10-formyl-THF + AICAR <=> phosphoribosyl-formamido-carboxamide + THF  (cytoplasm)
   Genes: ADE16 [YLR028C] or ADE17 [YMR120C]

30. ribonucleoside-triphosphate reductase (ATP) (r_0970)
   ATP + H+ + TRX1 => dATP + H2O + TRX1 disulphide  (cytoplasm)
   Genes: TRX2 [YGR209C]
   Note: alternative MetaNetX ID MNXR137376 (PR #220) | model.S(601,741) curated (PR #222)

31. dATP deamination (r_1723)
   dATP + H+ + H2O => ammonium + dITP  (cytoplasm)

32. Inosine triphosphate pyrophosphatase (ITPase) (Inosine triphosphatase) (EC 3.6.1.9) (Hydroxylaminopurine sensitivity protein 1) (Non-canonical purine NTP pyrophosphatase) (Non-standard purine NTP pyrophosphatase) (Nucleoside-triphosphate diphosphatase) (Nucleoside-triphosphate pyrophosphatase) (NTPase) (r_4266)
   dATP + H2O => dAMP + diphosphate + H+  (cytoplasm)
   Genes: HAM1 [YJR069C]
   Note: added after new annotation (PR #142)

33. 5'-nucleotidase (dAMP) (r_1614)
   dAMP + H2O => 2'-deoxyadenosine + phosphate  (cytoplasm)
   Genes: YGK1 [YGL101W] or YBR242W

34. deoxyadenosine deaminase (r_0328)
   2'-deoxyadenosine + H+ + H2O => 2'-deoxyinosine + ammonium  (cytoplasm)
   Genes: AAH1 [YNL141W]

35. Endopolyphosphatase (EC 3.6.1.10) (Deoxyadenosine triphosphate phosphohydrolase) (dATP phosphohydrolase) (EC 3.6.1.-) (Exopolyphosphatase) (EC 3.6.1.11) (Phosphate metabolism protein 5) (r_4335)
   dATP + H2O => dADP + H+ + phosphate  (cytoplasm)
   Genes: PPN1 [YDR452W]
   Note: added after new annotation (PR #142)

36. ribonucleoside-triphosphate reductase (GTP) (r_0972)
   GTP + H+ + TRX1 => dGTP + H2O + TRX1 disulphide  (cytoplasm)
   Genes: TRX2 [YGR209C]
   Note: alternative MetaNetX ID MNXR137377 (PR #220) | model.S(601,743) curated (PR #222)

37. nucleoside-triphosphatase (dGTP) (r_1975)
   dGTP + H2O => dGDP + H+ + phosphate  (cytoplasm)

38. deoxyguanylate kinase (dGMP:ATP) (r_0330)
   ATP + dGMP <=> ADP + dGDP  (cytoplasm)
   Genes: GUK1 [YDR454C]

39. nucleoside-diphosphatase (dGDP) (r_1974)
   dGDP + H2O => dGMP + H+ + phosphate  (cytoplasm)

40. 5'-nucleotidase (dGMP) (r_1616)
   dGMP + H2O => 2'-deoxyguanosine + phosphate  (cytoplasm)
   Genes: YGK1 [YGL101W] or YBR242W

41. 2'-Deoxyguanosine 5'-triphosphate diphosphohydrolase (r_4267)
   dGTP + H2O => dGMP + diphosphate + H+  (cytoplasm)
   Genes: HAM1 [YJR069C]
   Note: added after new annotation (PR #142)

42. ribonucleotide reductase (r_0974)
   ADP + H+ + TRX1 => dADP + H2O + TRX1 disulphide  (cytoplasm)
   Genes: RNR1 [YER070W] or RNR4 [YGR180C] or RNR3 [YIL066C] or RNR2 [YJL026W]
   Note: alternative MetaNetX ID MNXR137337 (PR #220) | model.S(601,745) curated (PR #222)

43. ribonucleotide reductase (r_0978)
   GDP + H+ + TRX1 => dGDP + H2O + TRX1 disulphide  (cytoplasm)
   Genes: RNR1 [YER070W] or RNR4 [YGR180C] or RNR3 [YIL066C] or RNR2 [YJL026W]
   Note: alternative MetaNetX ID MNXR137338 (PR #220) | model.S(601,749) curated (PR #222)

44. xanthine phosphoribosyltransferase (r_1091)
   9H-xanthine + PRPP => diphosphate + xanthosine-5-phosphate  (cytoplasm)
   Genes: XPT1 [YJR133W]

45. 5'-nucleotidase (AMP) (r_1613)
   AMP + H2O => adenosine + phosphate  (cytoplasm)

46. adenosine deaminase (r_0140)
   adenosine + H+ + H2O => ammonium + inosine  (cytoplasm)
   Genes: AAH1 [YNL141W]

47. adenosine kinase (r_0142)
   adenosine + ATP => ADP + AMP + H+  (cytoplasm)
   Genes: ADO1 [YJR105W]

48. adenosine phosphorylase (r_4749)
   adenosine + phosphate <=> adenine + alpha-D-ribose 1-phosphate(2-)  (cytoplasm)
   Genes: PNP1 [YLR209C]
   Note: New rxns from databases curation (PR #304)

49. adenine deaminase (r_0138)
   adenine + H+ + H2O => ammonium + hypoxanthine  (cytoplasm)
   Genes: AAH1 [YNL141W]

50. hypoxanthine phosphoribosyltransferase (Hypoxanthine) (r_0562)
   hypoxanthine + PRPP => diphosphate + IMP  (cytoplasm)
   Genes: HPT1 [YDR399W]

51. adenine phosphoribosyltransferase (r_0139)
   adenine + PRPP => AMP + diphosphate  (cytoplasm)
   Genes: APT2 [YDR441C] or APT1 [YML022W]

52. ATP deamination (r_1722)
   ATP + H+ + H2O => ammonium + ITP  (cytoplasm)

53. ADP deamination (r_1724)
   ADP + H+ + H2O => ammonium + IDP  (cytoplasm)

54. nucleoside-triphosphate diphosphohydrolase (r_4265)
   H2O + ribonucleoside 5'-triphosphate => diphosphate + H+ + ribonucleoside 5'-phosphate  (cytoplasm)
   Genes: HAM1 [YJR069C]
   Note: added after new annotation (PR #142)

55. dTTP diphosphohydrolase (r_4268)
   dTTP + H2O => diphosphate + dTMP + H+  (cytoplasm)
   Genes: HAM1 [YJR069C]
   Note: added after new annotation (PR #142)

56. Inosine triphosphate pyrophosphatase (ITPase) (Inosine triphosphatase) (EC 3.6.1.9) (Hydroxylaminopurine sensitivity protein 1) (Non-canonical purine NTP pyrophosphatase) (Non-standard purine NTP pyrophosphatase) (Nucleoside-triphosphate diphosphatase) (Nucleoside-triphosphate pyrophosphatase) (NTPase) (r_4269)
   H2O + 2'-deoxyribonucleoside 5'-triphosphate <=> diphosphate + H+ + 2'-deoxyribonucleoside 5'-phosphate  (cytoplasm)
   Genes: HAM1 [YJR069C]
   Note: added after new annotation (PR #142)

57. Polyphosphate phosphohydrolase (r_4333)
   H2O + polyphosphate <=> H+ + 2 phosphate  (cytoplasm)
   Genes: PPX1 [YHR201C] or PPN1 [YDR452W]
   Note: added after new annotation (PR #142)

58. Guanosine 3'-phosphate phosphohydrolase (r_4347)
   H2O + 3'-GMP => guanosine + phosphate  (cytoplasm)

59. guanosine kinase (r_1821)
   ATP + guanosine => ADP + GMP + H+  (cytoplasm)

60. adenosine 3'-phosphate phosphohydrolase (r_4376)
   H2O + 3'-AMP => adenosine + phosphate  (cytoplasm)

61. Triphosphate phosphohydrolase (r_4403)
   H2O + triphosphate => diphosphate + phosphate  (cytoplasm)
   Genes: PPX1 [YHR201C] or PPN1 [YDR452W]

62. cyclic phosphodiesterase (r_4412)
   H2O + 2',3'-cyclic GMP => H+ + guanosine 2'-monophosphate  (cytoplasm)
   Genes: CPD1 [YGR247W]

63. alkaline phosphatase (r_4345)
   H2O + guanosine 2'-monophosphate => guanosine + phosphate  (cytoplasm)

64. alkaline phosphatase (r_4495)
   adenosine 2'-phosphate + H2O => adenosine + phosphate  (cytoplasm)

Genes: ISN1, ADE6, AAH1, APT2, APT1, ADO1, AMD1, FAP7, ADK1, ADE13, ADE12, APA1, GUK1, ADE8, GUA1, HPT1, IMD2, IMD3, IMD4, ADE16, ADE17, YNK1, FUN12, DNM1, YND1, GDA1, ADE57, ADE1, ADE2, ADE4, TRX2, RNR1, RNR4, RNR3, RNR2, XPT1, YGK1, YBR242W, HAM1, PPX1, PPN1, CPD1, PNP1